Phosphonate and phosphinate metabolism in Escherichia coli (strain UM146)
Subsystem of Path2Models BMID000000142482, a genome-scale metabolic model of Escherichia coli (strain UM146). It holds 6 reactions and 9 genes.
The model assigns no subsystems; reactions are grouped by the KEGG pathway of their KEGG reaction, so a group may be only a fragment of its pathway. Arrows are two-way because the pipeline did not curate directions.

- H2O + hydrogen phosphonatoacetate(2-) <=> H(+) + acetate + phosphate in the intracellular. Phosphonoacetate phosphonohydrolase (EC 3.11.1.2), encoded by UM146_20775.
- H(+) + CoA + N-acetyl demethylphosphinothricin <=> acetyl-CoA(4-) + demethyl-phosphinothricin in the intracellular. acetyl-CoA:demethylphosphinothricin N-acetyltransferase (EC 2.3.1.-), encoded by UM146_09785.
- H(+) + methylphosphonate + ATP <=> alpha-D-ribose 1-methylphosphonate 5-triphosphate + adenine in the intracellular. RXN0-6732.c (EC 2.7.8.37), encoded by UM146_20715 or UM146_20730 or UM146_20735 or UM146_20740.
- 2 H(+) + diphosphate(3-) + alpha-D-ribose 1-methylphosphonate 5-phosphate <=> alpha-D-ribose 1-methylphosphonate 5-triphosphate + H2O in the intracellular. RXN0-6733.c (EC 3.6.1.63), encoded by UM146_20710.
- alpha-D-ribose 1-methylphosphonate 5-phosphate <=> kegg_C20440 + methane in the intracellular. alpha-D-Ribose 1-methylphosphonate 5-phosphate <=> alpha-D-Ribose-1,2-cyclic-phosphate-5-phosphate + Methane (EC 4.7.1.1), encoded by UM146_20725.
- kegg_C20440 + H2O <=> alpha-D-ribose 1,5-bisphosphate in the intracellular. alpha-D-Ribose-1,2-cyclic-phosphate-5-phosphate + H2O <=> D-Ribose 1,5-bisphosphate (EC 3.1.4.55), encoded by UM146_20695.

Genes: UM146_20775, UM146_09785, UM146_20715, UM146_20730, UM146_20735, UM146_20740, UM146_20710, UM146_20725, UM146_20695